Koduru2022 - Leuconostoc mesenteroides subsp. mesenteroides ATCC 8293 (saranicolesousa/Project): Reactions with no subsystem
Organism: Leuconostoc mesenteroides subsp. mesenteroides ATCC 8293
10 reactions and 2 genes.

reaction | equation | compartment | EC | gene rule | PMID
Hexanal transport (passive diffusion) | Hexanal [extracellular] <-> Hexanal [cytoplasm] | several | - | - | -
Hexanal reductase (ADH) | Hexanal + NADH + H+ <-> 1-Hexanol + NAD+ | cytoplasm | - | adhE [LEUM_RS00695] or adhP [LEUM_RS09340] | -
1-Hexanol transport (passive diffusion) | 1-Hexanol [cytoplasm] <-> 1-Hexanol [extracellular] | several | - | - | -
(E)-2-Nonenal transport (passive diffusion) | (E)-2-Nonenal [extracellular] <-> (E)-2-Nonenal [cytoplasm] | several | - | - | -
(E)-2-Nonenal reductase (ADH) | (E)-2-Nonenal + NADH + H+ <-> (E)-2-Nonen-1-ol + NAD+ | cytoplasm | - | adhE [LEUM_RS00695] or adhP [LEUM_RS09340] | -
(E)-2-Nonen-1-ol transport (passive diffusion) | (E)-2-Nonen-1-ol [cytoplasm] <-> (E)-2-Nonen-1-ol [extracellular] | several | - | - | -
2-methylbutanal transport (passive diffusion) | 2-methylbutanal [cytoplasm] <-> 2-Methylbutanal [extracellular] | several | - | - | -
3-methylbutanal transport (passive diffusion) | 3-methylbutanal [cytoplasm] <-> 3-Methylbutanal [extracellular] | several | - | - | -
Isobutyraldehyde transport (passive diffusion) | Isobutyraldehyde [cytoplasm] <-> Isobutyraldehyde [extracellular] | several | - | - | -
Phenylacetaldehyde transport (passive diffusion) | Phenylacetaldehyde [cytoplasm] <-> Phenylacetaldehyde [extracellular] | several | - | - | -

Genes: adhE, adhP